One subsystem of Model Exported from COBRA Toolbox (hongzhonglu/yeast_GEM_multi_omics_analysis), a genome-scale metabolic model of Saccharomyces cerevisiae S288C: 18 reactions and 20 genes.

- 1-pyrroline-5-carboxylate + 2 H2O + NAD -> H+ + L-glutamate + NADH in the cytoplasm. 1-pyrroline-5-carboxylate dehydrogenase, encoded by PUT2. rxnDirection curated (PR #227)
- L-glutamate + oxaloacetate -> 2-oxoglutarate + L-aspartate in the cytoplasm. aspartate transaminase, encoded by AAT1.
- 2-oxoglutarate + L-alanine <-> L-glutamate + pyruvate in the cytoplasm. L-alanine transaminase, encoded by ALT1.
- glyoxylate + L-alanine -> L-glycine + pyruvate in the cytoplasm. alanine glyoxylate aminotransferase, encoded by AGX1.
- 2-oxoglutarate + L-alanine <-> L-glutamate + pyruvate in the cytoplasm. L-Alanine:2-oxoglutarate aminotransferase, encoded by ALT2. added after new annotation (PR #142)
- 2-oxoglutarate + L-aspartate <-> L-glutamate + oxaloacetate in the cytoplasm. aspartate transaminase, encoded by AAT2.
- H+ + L-glutamate -> carbon dioxide + gamma-aminobutyrate in the cytoplasm. glutamate decarboxylase, encoded by GAD1.
- 2-oxoglutarate + gamma-aminobutyrate -> L-glutamate + succinic semialdehyde in the cytoplasm. 4-aminobutyrate transaminase, encoded by UGA1.
- H2O + L-glutamate + NAD -> 2-oxoglutarate + ammonium + H+ + NADH in the cytoplasm. glutamate dehydrogenase (NAD), encoded by GDH2.
- 2-oxoglutarate + ammonium + H+ + NADPH -> H2O + L-glutamate + NADP(+) in the cytoplasm. glutamate dehydrogenase (NADP), encoded by GDH3 or GDH1.
- ammonium + ATP + L-glutamate -> ADP + H+ + L-glutamine + phosphate in the cytoplasm. glutamine synthetase, encoded by GLN1.
- ATP + H2O + L-aspartate + L-glutamine -> AMP + diphosphate + H+ + L-asparagine + L-glutamate in the cytoplasm. asparagine synthase (glutamine-hydrolysing), encoded by ASN2 or ASN1.
- H2O + L-asparagine -> ammonium + L-aspartate in the cytoplasm. L-asparaginase, encoded by ASP1.
- 2-oxoglutarate + H+ + L-glutamine + NADH -> 2 L-glutamate + NAD in the cytoplasm. glutamate synthase (NADH2), encoded by GLT1.
- D-fructose 6-phosphate + L-glutamine -> alpha-D-glucosamine 6-phosphate + L-glutamate in the cytoplasm. glutamine-fructose-6-phosphate transaminase, encoded by YMR084W or GFA1. alternative MetaNetX ID MNXR124393 (PR #220)
- H2O + NADP(+) + succinic semialdehyde -> 2 H+ + NADPH + succinate in the cytoplasm. succinate-semialdehyde dehydrogenase (NADP), encoded by UGA2.
- H2O + 2-Oxoglutaramate <-> 2-oxoglutarate + ammonium in the cytoplasm. Monoamide of a dicarboxylic acid amidohydrolase, encoded by NIT3. added after new annotation (PR #142)
- 2-oxoglutarate + L-aspartate <-> L-glutamate + oxaloacetate in the cytoplasm. aspartate transaminase, encoded by AAT2.

Genes: PUT2, UGA1, AGX1, ASN2, ASN1, AAT2, AAT1, GAD1, GDH2, GDH3, GDH1, GLT1, GLN1, YMR084W, GFA1, ALT1, ASP1, UGA2, ALT2, NIT3

Subsystem: Alanine, aspartate and glutamate metabolism